Pathway: Porphyrin metabolism - Geobacillus sp. Y4.1MC1
KEGG pathway gmc00860
Organism: Geobacillus sp. Y4.1MC1 (Prokaryotes > Bacteria > Bacilli > Geobacillus)
The steps and any description are KEGG's general ones. This genome's genes are matched to them by orthology.
Only part of this genome's gene assignments is listed here.
Class: Metabolism > Metabolism of cofactors and vitamins

[Cobalamin biosynthesis, cobyrinate a,c-diamide => cobalamin (module M00122, complete in this genome)]
1) Cob(II)yrinate a,c diamide => Adenosyl cobyrinate a,c diamide. 2 ATP + 2 Cob(II)yrinate a,c diamide + [Reduced NADPH---hemoprotein reductase] <=> 2 Triphosphate + 2 Adenosyl cobyrinate a,c diamide + [Oxidized NADPH---hemoprotein reductase] (R12184, EC 2.5.1.17). Catalysed by cob(I)alamin adenosyltransferase: GY4MC1_1297; cob(I)alamin adenosyltransferase: GY4MC1_2080.
2) Adenosyl cobyrinate a,c diamide => Adenosyl cobyrinate hexaamide. Adenosyl cobyrinate a,c diamide + 4 L-Glutamine + 4 ATP + 4 H2O <=> Adenosyl cobyrinate hexaamide + 4 L-Glutamate + 4 Orthophosphate + 4 ADP (R05225, EC 6.3.5.10). Catalysed by adenosylcobyric acid synthase: GY4MC1_2083.
3) Adenosyl cobyrinate hexaamide => Adenosyl cobinamide. ATP + Adenosyl cobyrinate hexaamide + (R)-1-Aminopropan-2-ol <=> ADP + Orthophosphate + Adenosyl cobinamide (R07302, EC 6.3.1.10). Catalysed by adenosylcobinamide-phosphate synthase: GY4MC1_1291.
4) Adenosyl cobinamide => Adenosyl cobinamide phosphate. Adenosyl cobinamide + ATP <=> Adenosyl cobinamide phosphate + ADP (R05221, EC 2.7.1.156). Catalysed by adenosylcobinamide kinase / adenosylcobinamide-phosphate guanylyltransferase: GY4MC1_1293, GY4MC1_1296. Alternatively: Adenosyl cobinamide + GTP <=> Adenosyl cobinamide phosphate + GDP (R06558, EC 2.7.1.156). Catalysed by adenosylcobinamide kinase / adenosylcobinamide-phosphate guanylyltransferase: GY4MC1_1293, GY4MC1_1296.
Alternative to steps 3-4: Adenosyl cobyrinate hexaamide => Adenosyl cobinamide phosphate. Adenosyl cobyrinate hexaamide + D-1-Aminopropan-2-ol O-phosphate + ATP <=> Adenosyl cobinamide phosphate + ADP + Orthophosphate (R06529, EC 6.3.1.10). Catalysed by adenosylcobinamide-phosphate synthase: GY4MC1_1291.
5) Adenosyl cobinamide phosphate => Adenosine-GDP-cobinamide. Adenosyl cobinamide phosphate + GTP <=> Adenosine-GDP-cobinamide + Diphosphate (R05222, EC 2.7.7.62). Catalysed by adenosylcobinamide kinase / adenosylcobinamide-phosphate guanylyltransferase: GY4MC1_1293, GY4MC1_1296.
6) New starting compound: Dimethylbenzimidazole => N1-(5-Phospho-alpha-D-ribosyl)-5,6-dimethylbenzimidazole. Nicotinate D-ribonucleotide + Dimethylbenzimidazole <=> Nicotinate + N1-(5-Phospho-alpha-D-ribosyl)-5,6-dimethylbenzimidazole + H+ (R04148, EC 2.4.2.21). Catalysed by nicotinate-nucleotide--dimethylbenzimidazole phosphoribosyltransferase: GY4MC1_2082.
7) N1-(5-Phospho-alpha-D-ribosyl)-5,6-dimethylbenzimidazole => alpha-Ribazole. N1-(5-Phospho-alpha-D-ribosyl)-5,6-dimethylbenzimidazole + H2O <=> alpha-Ribazole + Orthophosphate (R04594, EC 3.1.3.73). Catalysed by alpha-ribazole phosphatase: GY4MC1_1295.
8) Adenosine-GDP-cobinamide + alpha-Ribazole => Cobamide coenzyme. Cobamide coenzyme + GMP <=> Adenosine-GDP-cobinamide + alpha-Ribazole (R05223, EC 2.7.8.26). Catalysed by adenosylcobinamide-GDP ribazoletransferase: GY4MC1_1294.

[Heme biosynthesis, bacteria, glutamyl-tRNA => coproporphyrin III => heme (module M00926, complete in this genome)]
1) L-Glutamyl-tRNA(Glu) => (S)-4-Amino-5-oxopentanoate. L-Glutamyl-tRNA(Glu) + NADPH + H+ <=> (S)-4-Amino-5-oxopentanoate + tRNA(Glu) + NADP+ (R04109, EC 1.2.1.70). Catalysed by glutamyl-tRNA reductase: GY4MC1_0923.
2) (S)-4-Amino-5-oxopentanoate => 5-Aminolevulinate. 5-Aminolevulinate <=> (S)-4-Amino-5-oxopentanoate (R02272, EC 5.4.3.8). Catalysed by glutamate-1-semialdehyde 2,1-aminomutase: GY4MC1_0928, GY4MC1_3302.
3) 5-Aminolevulinate => Porphobilinogen. 2 5-Aminolevulinate <=> Porphobilinogen + 2 H2O (R00036, EC 4.2.1.24). Catalysed by porphobilinogen synthase: GY4MC1_0927.
4) Porphobilinogen => Hydroxymethylbilane. 4 Porphobilinogen + H2O <=> Hydroxymethylbilane + 4 Ammonia (R00084, EC 2.5.1.61). Catalysed by hydroxymethylbilane synthase: GY4MC1_0925.
5) Hydroxymethylbilane => Uroporphyrinogen III. Hydroxymethylbilane <=> Uroporphyrinogen III + H2O (R03165, EC 4.2.1.75). Catalysed by uroporphyrinogen-III synthase: GY4MC1_0926, GY4MC1_2116.
6) Uroporphyrinogen III => Coproporphyrinogen III. Uroporphyrinogen III <=> Coproporphyrinogen III + 4 CO2 (R03197, EC 4.1.1.37). Catalysed by uroporphyrinogen decarboxylase: GY4MC1_3148.
7) Coproporphyrinogen III => Coproporphyrin III. Coproporphyrinogen III + 3 Oxygen <=> Coproporphyrin III + 3 Hydrogen peroxide (R04178, EC 1.3.3.15). Catalysed by protoporphyrinogen/coproporphyrinogen III oxidase: GY4MC1_3146.
8) Coproporphyrin III => Fe-coproporphyrin III. Fe-coproporphyrin III + 2 H+ <=> Coproporphyrin III + Fe2+ (R11329, EC 4.99.1.9). Catalysed by protoporphyrin/coproporphyrin ferrochelatase: GY4MC1_3147.
9) Fe-coproporphyrin III => Heme. Fe-coproporphyrin III + 2 Hydrogen peroxide <=> Heme + 2 CO2 + 4 H2O (R11522, EC 1.3.98.5). Catalysed by hydrogen peroxide-dependent heme synthase: GY4MC1_3758.

[Siroheme biosynthesis, glutamyl-tRNA => siroheme (module M00846, complete in this genome)]
1) L-Glutamyl-tRNA(Glu) => (S)-4-Amino-5-oxopentanoate. Reaction R04109 (GY4MC1_0923), as in step 1 of module M00926.
2) (S)-4-Amino-5-oxopentanoate => 5-Aminolevulinate. Reaction R02272 (GY4MC1_0928, GY4MC1_3302), as in step 2 of module M00926.
3) 5-Aminolevulinate => Porphobilinogen. Reaction R00036 (GY4MC1_0927), as in step 3 of module M00926.
4) Porphobilinogen => Hydroxymethylbilane. Reaction R00084 (GY4MC1_0925), as in step 4 of module M00926.
5) Hydroxymethylbilane => Uroporphyrinogen III. Reaction R03165 (GY4MC1_0926, GY4MC1_2116), as in step 5 of module M00926.
6) Uroporphyrinogen III => Precorrin 2. 2 S-Adenosyl-L-methionine + Uroporphyrinogen III <=> 2 S-Adenosyl-L-homocysteine + Precorrin 2 (R03194, EC 2.1.1.107). Catalysed by uroporphyrin-III C-methyltransferase: GY4MC1_2081, GY4MC1_3370.
7) Precorrin 2 => Sirohydrochlorin. Precorrin 2 + NAD+ <=> Sirohydrochlorin + NADH + H+ (R03947, EC 1.3.1.76). Catalysed by precorrin-2 dehydrogenase: GY4MC1_3379.
8) Sirohydrochlorin => Siroheme. Siroheme + 2 H+ <=> Fe2+ + Sirohydrochlorin (R02864, EC 4.99.1.4). Catalysed by sirohydrochlorin ferrochelatase: GY4MC1_3371.

[Cobalamin biosynthesis, anaerobic, uroporphyrinogen III => sirohydrochlorin => cobyrinate a,c-diamide (module M00924, partly present)]
1) Uroporphyrinogen III => Precorrin 2. Reaction R03194 (GY4MC1_2081, GY4MC1_3370), as in step 6 of module M00846.
2) Precorrin 2 => Sirohydrochlorin. Reaction R03947 (GY4MC1_3379), as in step 7 of module M00846.
3) Sirohydrochlorin => Cobalt-sirohydrochlorin. Sirohydrochlorin + Cobalt ion <=> Cobalt-sirohydrochlorin + 2 H+ (R05807, EC 4.99.1.3). Catalysed by sirohydrochlorin cobaltochelatase: GY4MC1_2092.
4) Cobalt-sirohydrochlorin => Cobalt-factor III. Cobalt-sirohydrochlorin + S-Adenosyl-L-methionine <=> Cobalt-factor III + S-Adenosyl-L-homocysteine (R05808, EC 2.1.1.151). Catalysed by precorrin-2/cobalt-factor-2 C20-methyltransferase: GY4MC1_2087.
5) Cobalt-factor III => Cobalt-precorrin 4. S-Adenosyl-L-methionine + Cobalt-factor III + Reduced acceptor <=> S-Adenosyl-L-homocysteine + Cobalt-precorrin 4 + Acceptor (R11580, EC 2.1.1.272). Catalysed by cobalt-factor III methyltransferase: GY4MC1_2093.
6) Cobalt-precorrin 4 => Cobalt-precorrin 5A. Cobalt-precorrin 4 + S-Adenosyl-L-methionine <=> Cobalt-precorrin 5A + S-Adenosyl-L-homocysteine (R05810, EC 2.1.1.271). Catalysed by precorrin-4/cobalt-precorrin-4 C11-methyltransferase: GY4MC1_2086.
7) Cobalt-precorrin 5A => Cobalt-precorrin 5B. Cobalt-precorrin 5A + H2O <=> Cobalt-precorrin 5B + Acetaldehyde (R07772, EC 3.7.1.12). Catalysed by cobalt-precorrin 5A hydrolase: GY4MC1_2085.
8) Cobalt-precorrin 5B => Cobalt-precorrin 6. Cobalt-precorrin 5B + S-Adenosyl-L-methionine <=> Cobalt-precorrin 6 + S-Adenosyl-L-homocysteine (R07773, EC 2.1.1.195). Catalysed by cobalt-precorrin-5B (C1)-methyltransferase: GY4MC1_2089.
9) Cobalt-precorrin 6 => Cobalt-dihydro-precorrin 6. Cobalt-precorrin 6 + NADH + H+ <=> Cobalt-dihydro-precorrin 6 + NAD+ (R05812, EC 1.3.1.106). Catalysed by precorrin-6A/cobalt-precorrin-6A reductase: GY4MC1_2091.
10) Cobalt-dihydro-precorrin 6 => Cobalt-precorrin 7. Cobalt-dihydro-precorrin 6 + S-Adenosyl-L-methionine <=> Cobalt-precorrin 7 + S-Adenosyl-L-homocysteine + CO2 (R07774, EC 2.1.1.196). Catalysed by precorrin-6B C5,15-methyltransferase / cobalt-precorrin-6B C5,C15-methyltransferase: GY4MC1_2088.
11) Cobalt-precorrin 7 => Cobalt-precorrin 8. Cobalt-precorrin 7 + S-Adenosyl-L-methionine <=> Cobalt-precorrin 8 + S-Adenosyl-L-homocysteine (R07775, EC 2.1.1.289). Catalysed by precorrin-6B C5,15-methyltransferase / cobalt-precorrin-6B C5,C15-methyltransferase: GY4MC1_2088.
12) Cobalt-precorrin 8 <=> Cobyrinate (R05814, EC 5.4.99.60). Catalysed by precorrin-8X/cobalt-precorrin-8 methylmutase: GY4MC1_2090.
13) Cobyrinate => Cob(II)yrinate a,c diamide. Cobyrinate + 2 L-Glutamine + 2 ATP + 2 H2O <=> Cob(II)yrinate a,c diamide + 2 L-Glutamate + 2 ADP + 2 Orthophosphate (R05815, EC 6.3.5.11). Catalysed by cobyrinic acid a,c-diamide synthase: GY4MC1_2084.

[Heme biosynthesis, plants and bacteria, glutamate => heme (module M00121, partly present)]
1) L-Glutamate => L-Glutamyl-tRNA(Glu). Reaction R05578.
2) L-Glutamyl-tRNA(Glu) => (S)-4-Amino-5-oxopentanoate. Reaction R04109 (GY4MC1_0923), as in step 1 of module M00926.
3) (S)-4-Amino-5-oxopentanoate => 5-Aminolevulinate. Reaction R02272 (GY4MC1_0928, GY4MC1_3302), as in step 2 of module M00926.
4) 5-Aminolevulinate => Porphobilinogen. Reaction R00036 (GY4MC1_0927), as in step 3 of module M00926.
5) Porphobilinogen => Hydroxymethylbilane. Reaction R00084 (GY4MC1_0925), as in step 4 of module M00926.
6) Hydroxymethylbilane => Uroporphyrinogen III. Reaction R03165 (GY4MC1_0926, GY4MC1_2116), as in step 5 of module M00926.
7) Uroporphyrinogen III => Coproporphyrinogen III. Reaction R03197 (GY4MC1_3148), as in step 6 of module M00926.
8) Coproporphyrinogen III => Protoporphyrinogen IX. Coproporphyrinogen III + 2 S-Adenosyl-L-methionine <=> Protoporphyrinogen IX + 2 CO2 + 2 L-Methionine + 2 5'-Deoxyadenosine (R06895, EC 1.3.98.3). Catalysed by oxygen-independent coproporphyrinogen III oxidase: GY4MC1_1058, GY4MC1_3166.
9) Protoporphyrinogen IX => Protoporphyrin. Protoporphyrinogen IX + 3 Oxygen <=> Protoporphyrin + 3 Hydrogen peroxide (R03222, EC 1.3.3.4). Catalysed by protoporphyrinogen/coproporphyrinogen III oxidase: GY4MC1_3146.
10) Protoporphyrin => Heme. Protoporphyrin + Fe2+ <=> Heme + 2 H+ (R00310, EC 4.98.1.1). Catalysed by protoporphyrin/coproporphyrin ferrochelatase: GY4MC1_3147.

[Cobalamin biosynthesis, aerobic, uroporphyrinogen III => precorrin 2 => cobyrinate a,c-diamide (module M00925, partly present)]
1) Uroporphyrinogen III => Precorrin 2. Reaction R03194 (GY4MC1_2081, GY4MC1_3370), as in step 6 of module M00846.
2) Precorrin 2 => Precorrin 3A. S-Adenosyl-L-methionine + Precorrin 2 <=> S-Adenosyl-L-homocysteine + Precorrin 3A + H+ (R03948, EC 2.1.1.130). Catalysed by precorrin-2/cobalt-factor-2 C20-methyltransferase: GY4MC1_2087.
3) Precorrin 3A => Precorrin 3B. Reaction R05217.
4) Precorrin 3B => Precorrin 4. Reaction R05180.
5) Precorrin 4 => Precorrin 5. S-Adenosyl-L-methionine + Precorrin 4 <=> S-Adenosyl-L-homocysteine + Precorrin 5 (R05181, EC 2.1.1.133). Catalysed by precorrin-4/cobalt-precorrin-4 C11-methyltransferase: GY4MC1_2086.
6) Precorrin 5 => Precorrin 6X. Reaction R05219.
7) Precorrin 6X => Precorrin 6Y. Precorrin 6Y + NADP+ <=> Precorrin 6X + NADPH + H+ (R05150, EC 1.3.1.54). Catalysed by precorrin-6A/cobalt-precorrin-6A reductase: GY4MC1_2091.
8) Precorrin 6Y => Precorrin 8X. 2 S-Adenosyl-L-methionine + Precorrin 6Y <=> 2 S-Adenosyl-L-homocysteine + Precorrin 8X + CO2 (R05149, EC 2.1.1.132). Catalysed by precorrin-6B C5,15-methyltransferase / cobalt-precorrin-6B C5,C15-methyltransferase: GY4MC1_2088.
9) Precorrin 8X <=> Hydrogenobyrinate (R05177, EC 5.4.99.61). Catalysed by precorrin-8X/cobalt-precorrin-8 methylmutase: GY4MC1_2090.
10) Hydrogenobyrinate => Hydrogenobyrinate a,c diamide. Hydrogenobyrinate + 2 L-Glutamine + 2 ATP + 2 H2O <=> Hydrogenobyrinate a,c diamide + 2 Orthophosphate + 2 L-Glutamate + 2 ADP (R05224, EC 6.3.5.9). Catalysed by cobyrinic acid a,c-diamide synthase: GY4MC1_2084.
11) Hydrogenobyrinate a,c diamide => Cob(II)yrinate a,c diamide. Reaction R05227.

[Further reactions]
Fe-coproporphyrin III => Heme. Fe-coproporphyrin III + 2 S-Adenosyl-L-methionine <=> Heme + 2 CO2 + 2 5'-Deoxyadenosine + 2 L-Methionine (R12002, EC 1.3.98.6). Catalysed by AdoMet-dependent heme synthase: GY4MC1_2331, GY4MC1_3071.
Cob(I)yrinate a,c diamide => Adenosyl cobyrinate a,c diamide. Cob(I)yrinate a,c diamide + ATP <=> Adenosyl cobyrinate a,c diamide + Triphosphate (R05220, EC 2.5.1.17). Catalysed by cob(I)alamin adenosyltransferase: GY4MC1_1297; cob(I)alamin adenosyltransferase: GY4MC1_2080.
Uroporphyrinogen I => Coproporphyrinogen I. Uroporphyrinogen I <=> Coproporphyrinogen I + 4 CO2 (R04972, EC 4.1.1.37). Catalysed by uroporphyrinogen decarboxylase: GY4MC1_3148.
Heme => Heme O. Heme + H2O + trans,trans-Farnesyl diphosphate <=> Heme O + Diphosphate (R07411, EC 2.5.1.141). Catalysed by heme o synthase: GY4MC1_2815.
Heme O => Heme A. Heme O + H2O + 2 Acceptor <=> Heme A + 2 Reduced acceptor (R07412, EC 1.17.99.9). Catalysed by heme a synthase: GY4MC1_2816.
Heme => 5-Oxo-delta-bilirubin + Fe2+. Heme + 5 Reduced acceptor + 4 Oxygen <=> 5-Oxo-delta-bilirubin + Fe2+ + Formaldehyde + 5 Acceptor + 4 H2O (R10468, EC 1.14.99.48). Catalysed by heme oxygenase (staphylobilin-producing): GY4MC1_3571.
Cob(I)alamin => Cobamide coenzyme. ATP + Cob(I)alamin <=> Triphosphate + Cobamide coenzyme (R01492, EC 2.5.1.17). Catalysed by cob(I)alamin adenosyltransferase: GY4MC1_1297; cob(I)alamin adenosyltransferase: GY4MC1_2080.
L-Threonine O-3-phosphate => D-1-Aminopropan-2-ol O-phosphate. L-Threonine O-3-phosphate <=> D-1-Aminopropan-2-ol O-phosphate + CO2 (R06530, EC 4.1.1.81). Catalysed by threonine-phosphate decarboxylase: GY4MC1_1292.
Cobinamide => Adenosyl cobinamide. ATP + Cobinamide <=> Triphosphate + Adenosyl cobinamide (R07268, EC 2.5.1.17). Catalysed by cob(I)alamin adenosyltransferase: GY4MC1_1297; cob(I)alamin adenosyltransferase: GY4MC1_2080.

[Modules complete in this genome]
Cobalamin biosynthesis, cobyrinate a,c-diamide => cobalamin (M00122)
Siroheme biosynthesis, glutamyl-tRNA => siroheme (M00846)
Heme biosynthesis, bacteria, glutamyl-tRNA => coproporphyrin III => heme (M00926)
